One subsystem of Model Exported from COBRA Toolbox (emilpaulitz/PCM), a genome-scale metabolic model of Arabidopsis thaliana: 39 reactions and 70 genes.

reaction | equation | compartment | EC | gene rule | PMID
ATP:L-aspartate 4-phosphotransferase | Adenosine 5-triphosphate + Aspartate -> Adenosine 5-diphosphate + Aspartyl-4-phosphate | chloroplast | 2.7.2.4 | LOC103696968 or LOC103707814 or LOC103715905 or lcl_NC_052392.1_prot_XP_017700393.2_1116 or lcl_NC_052400.1_prot_XP_008776937.1_586 | -
ATP:N-acetyl-L-glutamate 5-phosphotransferase | Adenosine 5-triphosphate + H+, proton + N-Acetyl-L-glutamate <-> Adenosine 5-diphosphate + N-Acetyl-L-glutamate 5-phosphate | chloroplast | 2.7.2.8 | LOC103703976 or LOC103708398 | -
N-acetyl-L-glutamate-5-semialdehyde:NADP+ 5-oxidoreductase (phosphrylating) | NADP+ + Orthophosphate + H+, proton + N-Acetyl-L-glutamate 5-semialdehyde <-> NADPH + N-Acetyl-L-glutamate 5-phosphate | chloroplast | 1.2.1.38 | - | -
L-Aspartate-4-semialdehyde:NADP+ oxidoreductase (phosphorylating) | NADP+ + Orthophosphate + Aspartate 4-semialdehyde <-> NADPH + H+, proton + Aspartyl-4-phosphate | chloroplast | 1.2.1.11 | LOC103723747 or LOC120113233 | -
oxalosuccinate carboxy-lyase (2-oxoglutarate-forming) | Oxalosuccinate <-> CO2, carbon dioxide + alpha-Ketoglutarate, 2-Oxoglutarate + 2 H+, proton | chloroplast | 1.1.1.42 | LOC103723130 or lcl_NC_052395.1_prot_XP_008798438.2_272 or lcl_NC_052399.1_prot_XP_026658762.1_1887 or lcl_NC_052406.1_prot_XP_008812172.2_1224 | -
L-alanine:2-oxoglutarate aminotransferase | alpha-Ketoglutarate, 2-Oxoglutarate + L-Alanine <-> Pyruvate + Glutamate | chloroplast | 2.6.1.2 | lcl_NC_052395.1_prot_XP_026660476.2_2161 or lcl_NC_052395.1_prot_XP_038982024.1_2162 or lcl_NC_052397.1_prot_XP_008783332.2_571 or lcl_NC_052406.1_prot_XP_026663405.2_857 | -
pyruvate:2-oxobutanoate acetaldehydetransferase (decarboxylating) | Pyruvate + 2 H+, proton + 2-Oxobutanoate -> CO2, carbon dioxide + (S)-2-Aceto-2-hydroxybutanoate | chloroplast | 2.2.1.6 | LOC103713706 | -
(S)-2-Aceto-2-hydroxybutanoate:NADP+ oxidoreductase (isomerizing) | (S)-2-Aceto-2-hydroxybutanoate <-> (R)-3-Hydroxy-3-methyl-2-oxopentanoate | chloroplast | 1.1.1.86 | LOC103704393 or lcl_NC_052400.1_prot_XP_008785919.2_1717 | -
(R)-2,3-Dihydroxy-3-methylpentanoate:NADP+ oxidoreductase (isomerizing) | NADP+ + (R)-2,3-Dihydroxy-3-methylpentanoate <-> NADPH + H+, proton + (R)-3-Hydroxy-3-methyl-2-oxopentanoate | chloroplast | 1.1.1.86 | LOC103704393 or lcl_NC_052400.1_prot_XP_008785919.2_1717 | -
Isocitrate:NADP+ oxidoreductase | NADP+ + 2 H+, proton + Isocitrate <-> NADPH + Oxalosuccinate | chloroplast | 1.1.1.42 | LOC103723130 or lcl_NC_052395.1_prot_XP_008798438.2_272 or lcl_NC_052399.1_prot_XP_026658762.1_1887 or lcl_NC_052406.1_prot_XP_008812172.2_1224 | -
L-Isoleucine:2-oxoglutarate aminotransferase | alpha-Ketoglutarate, 2-Oxoglutarate + H+, proton + L-Isoleucine <-> Glutamate + (S)-3-Methyl-2-oxopentanoic acid | chloroplast | 2.6.1.42 | LOC103707528 | -
L-Aspartate:2-oxoglutarate aminotransferase | alpha-Ketoglutarate, 2-Oxoglutarate + Aspartate <-> Glutamate + Oxaloacetate | chloroplast | 2.6.1.1 | LOC103703656 or LOC120112852 or lcl_NC_052392.1_prot_XP_008784801.2_1236 | -
L-Phenylalanine:2-oxoglutarate aminotransferase | alpha-Ketoglutarate, 2-Oxoglutarate + Phenylalanine <-> Glutamate + Phenylpyruvate | chloroplast | 2.6.1.1, 2.6.1.9 | lcl_NC_052392.1_prot_XP_008784801.2_1236 | -
L-Leucine:2-oxoglutarate aminotransferase | alpha-Ketoglutarate, 2-Oxoglutarate + L-Leucine <-> Glutamate + 4-Methyl-2-oxopentanoate | chloroplast | 2.6.1.42 | LOC103707528 | -
L-Valine:2-oxoglutarate aminotransferase | alpha-Ketoglutarate, 2-Oxoglutarate + L-Valine <-> Glutamate + 3-Methyl-2-oxobutanoate | chloroplast | 2.6.1.42 | LOC103707528 | -
N2-Acetyl-L-ornithine:L-glutamate N-acetyltransferase | Glutamate + H+, proton + N-Acetylornithine -> L-Ornithine + N-Acetyl-L-glutamate | chloroplast | 2.3.1.35 | LOC103720013 | -
acetyl-CoA:L-glutamate N-acetyltransferase | [FA0705] CoA 2:0 [Acetyl coenzyme A] + Glutamate + H+, proton <-> CoA + N-Acetyl-L-glutamate | chloroplast | 2.3.1.1 | AT2G37500 or NAGS2 or NAGS1 | -
N2-Acetyl-L-ornithine:2-oxoglutarate aminotransferase | alpha-Ketoglutarate, 2-Oxoglutarate + H+, proton + N-Acetylornithine <-> Glutamate + N-Acetyl-L-glutamate 5-semialdehyde | chloroplast | 2.6.1.11 | LOC103706700 | -
acetyl-CoA:3-methyl-2-oxobutanoate C-acetyltransferase (thioester-hydrolysing, carboxymethyl-forming); | H2O, water + [FA0705] CoA 2:0 [Acetyl coenzyme A] + 3-Methyl-2-oxobutanoate -> CoA + H+, proton + alpha-Isopropylmalate | chloroplast | 2.3.3.13 | LOC103705082 | -
2-Isopropylmalate hydro-lyase | 2 H+, proton + alpha-Isopropylmalate <-> H2O, water + 2-Isopropylmaleate | chloroplast | 4.2.1.33 | AT2G43090 and (lcl_NC_052393.1_prot_XP_038979720.1_2433 or lcl_NC_052393.1_prot_XP_038979721.1_2434 or lcl_NC_052393.1_prot_XP_038979722.1_2435 or lcl_NC_052393.1_prot_XP_038979723.1_2436) | -
acetyl-CoA:oxaloacetate C-acetyltransferase (thioester-hydrolysing) | H2O, water + [FA0705] CoA 2:0 [Acetyl coenzyme A] + Oxaloacetate -> CoA + H+, proton + Citrate | chloroplast | 2.3.3.1, 2.3.3.3, 2.3.3.5, 2.3.3.16 | lcl_NC_052392.1_prot_XP_008805457.1_1325 or lcl_NC_052392.1_prot_XP_008805458.1_1326 or lcl_NC_052392.1_prot_XP_038983972.1_1327 or lcl_NC_052398.1_prot_XP_008782846.2_612 or lcl_NC_052398.1_prot_XP_008782847.2_615 or lcl_NC_052398.1_prot_XP_008782848.2_613 or lcl_NC_052398.1_prot_XP_008782849.2_614 or lcl_NC_052398.1_prot_XP_026658477.2_616 | -
3-Isopropylmalate hydro-lyase | 2 H+, proton + (2R,3S)-3-Isopropylmalate <-> H2O, water + 2-Isopropylmaleate | chloroplast | 4.2.1.33 | AT2G43090 and (lcl_NC_052393.1_prot_XP_038979720.1_2433 or lcl_NC_052393.1_prot_XP_038979721.1_2434 or lcl_NC_052393.1_prot_XP_038979722.1_2435 or lcl_NC_052393.1_prot_XP_038979723.1_2436) | -
citrate hydro-lyase (cis-aconitate-forming) | Citrate <-> H2O, water + cis-Aconitate | chloroplast | 4.2.1.3 | LOC103703821 or LOC103717623 or lcl_NC_052393.1_prot_XP_008800034.2_2525 or lcl_NC_052395.1_prot_XP_008804304.2_1987 or lcl_NC_052396.1_prot_XP_038982773.1_1269 | -
isocitrate hydro-lyase (cis-aconitate-forming) | Isocitrate <-> H2O, water + cis-Aconitate | chloroplast | 4.2.1.3 | LOC103703821 or LOC103717623 or lcl_NC_052393.1_prot_XP_008800034.2_2525 or lcl_NC_052395.1_prot_XP_008804304.2_1987 or lcl_NC_052396.1_prot_XP_038982773.1_1269 | -
(R)-2,3-Dihydroxy-3-methylbutanoate hydro-lyase | (R)-2,3-dihydroxy-3-methylbutanoate <-> H2O, water + 3-Methyl-2-oxobutanoate | chloroplast | 4.2.1.9 | LOC103698595 or lcl_NC_052409.1_prot_XP_008778852.2_352 | -
2-methylmaleate hydratase; | H2O, water + 2-Methylmaleate -> D-erythro-3-Methylmalate | chloroplast | 4.2.1.35 | GRMZM5G840002_T02.CDS or GRMZM2G370852_T03.CDS or GRMZM2G010044_T01.CDS or GRMZM2G370852_T01.CDS or GRMZM5G840002_T03.CDS or GRMZM5G840002_T01.CDS | -
(2R,3S)-3-methylmalate:NAD+ oxidoreductase | NADH + CO2, carbon dioxide + 2 H+, proton + 2-Oxobutanoate <-> NAD+ + D-erythro-3-Methylmalate | chloroplast | 1.1.1.85 | IMD1 or IMD3 or IMD2 | -
rxn05109 | H2O, water + Pyruvate + [FA0705] CoA 2:0 [Acetyl coenzyme A] + H+, proton -> CoA + (R)-2-Methylmalate | chloroplast | 2.3.3.21 | unknown gene | -
(R)-2-methylmalate hydro-lyase (2-methylmaleate-forming) | (R)-2-Methylmalate -> H2O, water + 2-Methylmaleate | chloroplast | 4.2.1.35 | GRMZM5G840002_T02.CDS or GRMZM2G010044_T03.CDS or GRMZM2G370852_T01.CDS or GRMZM2G010044_T02.CDS or GRMZM2G370852_T03.CDS or GRMZM2G010044_T01.CDS or GRMZM2G010044_T04.CDS or GRMZM5G840002_T03.CDS or GRMZM5G840002_T01.CDS | -
N2-acetyl-L-ornithine amidohydrolase | H2O, water + N-Acetylornithine -> Acetate + L-Ornithine + H+, proton | chloroplast | 3.5.1.14, 3.5.1.16 | Potri.001G143200 or Potri.003G091100 | -
(2R,3S)-3-isopropylmalate:NAD+ oxidoreductase | NAD+ + H+, proton + (2R,3S)-3-Isopropylmalate -> NADH + (2S)-2-Isopropyl-3-oxosuccinate | chloroplast | 1.1.1.85 | LOC103714417 | -
2-Oxo-4-methyl-3-carboxypentanoate decarboxylation | (2S)-2-Isopropyl-3-oxosuccinate -> CO2, carbon dioxide + H+, proton + 4-Methyl-2-oxopentanoate | chloroplast | 1.1.1.85 | LOC103714417 | -
(R)-2,3-Dihydroxy-3-methylbutanoate:NADP+ oxidoreductase (isomerizing) | NADP+ + (R)-2,3-dihydroxy-3-methylbutanoate <-> NADPH + H+, proton + 3-Hydroxy-3-methyl-2-oxobutanoic acid | chloroplast | 1.1.1.86 | LOC103704393 or lcl_NC_052400.1_prot_XP_008785919.2_1717 | -
Isocitrate:NADP+ oxidoreductase (decarboxylating) | NADP+ + Isocitrate <-> NADPH + CO2, carbon dioxide + alpha-Ketoglutarate, 2-Oxoglutarate | chloroplast | 1.1.1.42 | LOC103723130 or lcl_NC_052395.1_prot_XP_008798438.2_272 or lcl_NC_052399.1_prot_XP_026658762.1_1887 or lcl_NC_052406.1_prot_XP_008812172.2_1224 | -
2-oxoglutarate:NAD+ 2-oxidoreductase (CoA-succinylating); | NAD+ + CoA + alpha-Ketoglutarate, 2-Oxoglutarate -> NADH + CO2, carbon dioxide + Succinyl-CoA | chloroplast | 1.2.1.105 | GRMZM2G152958_T02.CDS or GRMZM2G152958_T01.CDS or GRMZM2G145595_T02.CDS or GRMZM2G145595_T01.CDS or GRMZM2G073774_T01.CDS | -
citrate hydroxymutase | Citrate <-> Isocitrate | chloroplast | 4.2.1.3 | LOC103703821 or LOC103717623 or lcl_NC_052393.1_prot_XP_008800034.2_2525 or lcl_NC_052395.1_prot_XP_008804304.2_1987 or lcl_NC_052396.1_prot_XP_038982773.1_1269 | -
(2R,3S)-3-isopropylmalate hydro-lyase (2-isopropylmaleate-forming) | (2R,3S)-3-Isopropylmalate <-> alpha-Isopropylmalate | chloroplast | 4.2.1.33 | AT2G43090 and (lcl_NC_052393.1_prot_XP_038979720.1_2433 or lcl_NC_052393.1_prot_XP_038979721.1_2434 or lcl_NC_052393.1_prot_XP_038979722.1_2435 or lcl_NC_052393.1_prot_XP_038979723.1_2436) | -
(R)-2,3-Dihydroxy-3-methylpentanoate hydro-lyase | (R)-2,3-Dihydroxy-3-methylpentanoate -> H2O, water + (S)-3-Methyl-2-oxopentanoic acid | chloroplast | 4.2.1.9 | LOC103698595 or lcl_NC_052409.1_prot_XP_008778852.2_352 | -
(2R,3S)-3-isopropylmalate:NAD+ oxidoreductase | NAD+ + (2R,3S)-3-Isopropylmalate -> NADH + CO2, carbon dioxide + 4-Methyl-2-oxopentanoate | chloroplast | 1.1.1.85 | LOC103714417 | -

Genes: lcl_NC_052395.1_prot_XP_026660476.2_2161, lcl_NC_052395.1_prot_XP_038982024.1_2162, lcl_NC_052397.1_prot_XP_008783332.2_571, lcl_NC_052406.1_prot_XP_026663405.2_857, LOC103723130, lcl_NC_052395.1_prot_XP_008798438.2_272, lcl_NC_052399.1_prot_XP_026658762.1_1887, lcl_NC_052406.1_prot_XP_008812172.2_1224, lcl_NC_052392.1_prot_XP_008805457.1_1325, lcl_NC_052392.1_prot_XP_008805458.1_1326, lcl_NC_052392.1_prot_XP_038983972.1_1327, lcl_NC_052398.1_prot_XP_008782846.2_612, lcl_NC_052398.1_prot_XP_008782847.2_615, lcl_NC_052398.1_prot_XP_008782848.2_613, lcl_NC_052398.1_prot_XP_008782849.2_614, lcl_NC_052398.1_prot_XP_026658477.2_616, LOC103703656, LOC120112852, lcl_NC_052392.1_prot_XP_008784801.2_1236, LOC103696968, LOC103707814, LOC103715905, lcl_NC_052392.1_prot_XP_017700393.2_1116, lcl_NC_052400.1_prot_XP_008776937.1_586, LOC103707528, LOC103705082, LOC103703821, LOC103717623, lcl_NC_052393.1_prot_XP_008800034.2_2525, lcl_NC_052395.1_prot_XP_008804304.2_1987, lcl_NC_052396.1_prot_XP_038982773.1_1269, LOC103714417, LOC103720013, LOC103706700, LOC103723747, LOC120113233, LOC103703976, LOC103708398, AT2G43090, lcl_NC_052393.1_prot_XP_038979720.1_2433, lcl_NC_052393.1_prot_XP_038979721.1_2434, lcl_NC_052393.1_prot_XP_038979722.1_2435, lcl_NC_052393.1_prot_XP_038979723.1_2436, LOC103704393, lcl_NC_052400.1_prot_XP_008785919.2_1717, LOC103698595, lcl_NC_052409.1_prot_XP_008778852.2_352, LOC103713706, AT2G37500, NAGS2, NAGS1, IMD1, IMD3, IMD2, GRMZM5G840002_T02.CDS, GRMZM2G010044_T03.CDS, GRMZM2G370852_T01.CDS, GRMZM2G010044_T02.CDS, GRMZM2G370852_T03.CDS, GRMZM2G010044_T01.CDS, GRMZM2G010044_T04.CDS, GRMZM5G840002_T03.CDS, GRMZM5G840002_T01.CDS, GRMZM2G152958_T02.CDS, GRMZM2G152958_T01.CDS, GRMZM2G145595_T02.CDS, GRMZM2G145595_T01.CDS, GRMZM2G073774_T01.CDS, Potri.001G143200, Potri.003G091100

Subsystem: 2-Oxocarboxylic acid metabolism